AGORA2 Streptococcus pneumoniae BS458: Glutamate metabolism
Organism: Streptococcus pneumoniae BS458
6 reactions and 5 genes.

1. glutamate racemase, EC 5.1.1.3
   D-Glutamate <=> L-glutamate  (cytosol)
   Genes: 512769.4.2094.peg
   MetaNetX MNXR31606

2. L-Alanine Transaminase, EC 2.6.1.2
   2-Oxoglutarate + L-alanine <=> L-glutamate + Pyruvate  (cytosol)
   Genes: 512769.4.322.peg
   Rhea 19456; KEGG R00258; MetaNetX MNXR95698

3. Glutamine Synthetase, EC 6.3.1.2
   ATP + L-glutamate + Ammonium => ADP + L-glutamine + proton + hydrogenphosphate  (cytosol)
   Genes: 512769.4.1335_18.peg
   Rhea 16172; KEGG R00253; MetaNetX MNXR100024

4. L-Glutamate:NADP+ oxidoreductase (transaminating), EC 1.4.1.13
   2 L-glutamate + Nicotinamide adenine dinucleotide phosphate <=> 2-Oxoglutarate + L-glutamine + proton + Nicotinamide adenine dinucleotide phosphate - reduced  (cytosol)
   Genes: CGSSPBS458_RS07860 and unknown gene
   MetaNetX MNXR31609

5. glutamate dehydrogenase (NADP), EC 1.4.1.4
   L-glutamate + Water + Nicotinamide adenine dinucleotide phosphate <=> 2-Oxoglutarate + proton + Nicotinamide adenine dinucleotide phosphate - reduced + Ammonium  (cytosol)
   Genes: 512769.4.658_8.peg
   MetaNetX MNXR82980

6. 1-pyrroline-5-carboxylate dehydrogenase, EC 1.5.1.12
   1-Pyrroline-5-carboxylate + 2 Water + Nicotinamide adenine dinucleotide => L-glutamate + proton + Nicotinamide adenine dinucleotide - reduced  (cytosol)
   MetaNetX MNXR69619

Genes: 512769.4.322.peg, 512769.4.1335_18.peg, 512769.4.658_8.peg, CGSSPBS458_RS07860, 512769.4.2094.peg